SGB_010 (petemeng/metagenomics-best-practices): menaquinol-7 biosynthesis
Organism: an organism or community that the file does not name
3 reactions and 1 gene.

reaction | equation | compartment | EC | gene rule | PMID
rxn04674 | S-Adenosyl-L-methionine + Demethylphylloquinone → H+ + S-Adenosyl-homocysteine + Vitamin K1 | cytosol | 2.1.1.163 | SGB_010__k141_19177_104 | -
S-adenosylmethione:2-demthylmenaquinole methyltransferase (menaquinone 8) | S-Adenosyl-L-methionine + 2-Demethylmenaquinol 8 → H+ + S-Adenosyl-homocysteine + Menaquinol 8 | cytosol | 2.1.1.163 | SGB_010__k141_19177_104 | -
RXN-9220 | S-Adenosyl-L-methionine + 2-[(2E,6E,10E,14E,18E)-3,7,11,15,19,23-hexamethyltetracosa-2,6,10,14,18,22-hexaen-1-yl]naphthalene-1,4-diol → H+ + S-Adenosyl-homocysteine + Menaquinol6 | cytosol | 2.1.1.163 | SGB_010__k141_19177_104 | -